Ribosome - Glaesserella parasuis SH03
KEGG pathway hpas03010
Organism: Glaesserella parasuis SH03 (Prokaryotes > Bacteria > other Gammaproteobacteria > Glaesserella)
The steps and any description are KEGG's general ones. This genome's genes are matched to them by orthology.
Class: Genetic Information Processing > Translation

[Genes]
JL26_03560: 30S ribosomal protein S1 [K02945]
JL26_04650: 30S ribosomal protein S2 [K02967]
JL26_09520: 30S ribosomal protein S3 [K02982]
JL26_08185: 30S ribosomal protein S4 [K02986]
JL26_08150: 30S ribosomal protein S5 [K02988]
rpsF (JL26_00545): 30S ribosomal protein S6 [K02990]
JL26_08640: 30S ribosomal protein S7 [K02992]
JL26_08135: 30S ribosomal protein S8 [K02994]
JL26_05210: 30S ribosomal protein S9 [K02996]
rpsJ (JL26_09485): 30S ribosomal protein S10 [K02946]
JL26_08180: 30S ribosomal protein S11 [K02948]
JL26_08645: 30S ribosomal protein S12 [K02950]
JL26_08175: 30S ribosomal protein S13 [K02952]
rpsN (JL26_08130): 30S ribosomal protein S14 [K02954]
JL26_00090: 30S ribosomal protein S15 [K02956]
rpsP (JL26_08060): 30S ribosomal protein S16 [K02959]
JL26_09535: 30S ribosomal protein S17 [K02961]
rpsR (JL26_00555): 30S ribosomal protein S18 [K02963]
JL26_09510: 30S ribosomal protein S19 [K02965]
rpsT (JL26_07315): 30S ribosomal protein S20 [K02968]
JL26_11395: 30S ribosomal protein S21 [K02970]
JL26_10010: 50S ribosomal protein L1 [K02863]
JL26_09505: 50S ribosomal protein L2 [K02886]
JL26_09490: 50S ribosomal protein L3 [K02906]
rplD (JL26_09495): 50S ribosomal protein L4 [K02926]
JL26_08125: 50S ribosomal protein L5 [K02931]
JL26_08140: 50S ribosomal protein L6 [K02933]
rplL (JL26_08780): 50S ribosomal protein L7/L12 [K02935]
rplI (JL26_00560): 50S ribosomal protein L9 [K02939]
rplJ (JL26_08775): 50S ribosomal protein L10 [K02864]
JL26_10005: 50S ribosomal protein L11 [K02867]
JL26_05215: 50S ribosomal protein L13 [K02871]
JL26_08115: 50S ribosomal protein L14 [K02874]
JL26_08160: 50S ribosomal protein L15 [K02876]
JL26_09525: 50S ribosomal protein L16 [K02878]
rplQ (JL26_08195): 50S ribosomal protein L17 [K02879]
JL26_08145: 50S ribosomal protein L18 [K02881]
JL26_08045: 50S ribosomal protein L19 [K02884]
rplT (JL26_08020): 50S ribosomal protein L20 [K02887]
rplU (JL26_07585): 50S ribosomal protein L21 [K02888]
JL26_09515: 50S ribosomal protein L22 [K02890]
JL26_09500: 50S ribosomal protein L23 [K02892]
rplX (JL26_08120): 50S ribosomal protein L24 [K02895]
JL26_02885: 50S ribosomal protein L25 [K02897]
rpmA (JL26_07590): 50S ribosomal protein L27 [K02899]
rpmB (JL26_07670): 50S ribosomal protein L28 [K02902]
JL26_09530: 50S ribosomal protein L29 [K02904]
rpmD (JL26_08155): 50S ribosomal protein L30 [K02907]
JL26_10495: 50S ribosomal protein L31 type B [K02909]
rpmE (JL26_01950): 50S ribosomal protein L31 [K02909]
rpmF (JL26_10905): 50S ribosomal protein L32 [K02911]
rpmG (JL26_07665): 50S ribosomal protein L33 [K02913]
rpmH (JL26_07875): 50S ribosomal protein L34 [K02914]
JL26_08025: 50S ribosomal protein L35 [K02916]
rpmJ (JL26_10490): 50S ribosomal protein L36 [K02919]
rpmJ (JL26_08170): 50S ribosomal protein L36 [K02919]
JL26_08845: 16S ribosomal RNA [K01977]
JL26_10705: 16S ribosomal RNA [K01977]
JL26_07395: 16S ribosomal RNA [K01977]
JL26_07080: 16S ribosomal RNA [K01977]
JL26_01785: 16S ribosomal RNA [K01977]
JL26_07805: 16S ribosomal RNA [K01977]
JL26_07065: 23S ribosomal RNA [K01980]
JL26_01795: 23S ribosomal RNA [K01980]
JL26_07380: 23S ribosomal RNA [K01980]
JL26_10690: 23S ribosomal RNA [K01980]
JL26_07790: 23S ribosomal RNA [K01980]
JL26_08830: 23S ribosomal RNA [K01980]
JL26_01800: 5S ribosomal RNA [K01985]
JL26_07060: 5S ribosomal RNA [K01985]
JL26_08825: 5S ribosomal RNA [K01985]
JL26_07785: 5S ribosomal RNA [K01985]
JL26_07375: 5S ribosomal RNA [K01985]
JL26_10685: 5S ribosomal RNA [K01985]
JL26_08820: 5S ribosomal RNA [K01985]
